One subsystem of Generated by homology with MetaCyc database (JunGeng/Microbiota-D3), a genome-scale metabolic model of an organism or community that the file does not name: 7 reactions and 7 genes.

- L-glutamate ⇌ D-glutamate in the system. glutamate racemase (EC 5.1.1.3), encoded by WP_004842104.1.
- ATP + UDP-N-acetyl-alpha-D-muramoyl-L-alanine + D-glutamate → ADP + H+ + phosphate + UDP-N-acetyl-alpha-D-muramoyl-L-alanyl-D-glutamate in the system. UDP-N-acetylmuramoylalanine--D-glutamate ligase;UDP-N-acetylmuramoyl-L-alaninemdashD-glutamate ligase (EC 6.3.2.9), encoded by WP_024854523.1.
- ATP + meso-diaminopimelate + UDP-N-acetyl-alpha-D-muramoyl-L-alanyl-D-glutamate → ADP + H+ + phosphate + UDP-N-acetyl-alpha-D-muramoyl-L-alanyl-gamma-D-glutamyl-meso-2,6-diaminopimelate in the system. UDP-N-acetylmuramoyl-L-alanyl-D-glutamatemdash2,6-diaminopimelate ligase;UDP-N-acetylmuramoyl-L-alanyl-D-glutamate--2,6-diaminopimelate ligase (EC 6.3.2.13), encoded by WP_024854303.1.
- ATP + 2 D-alanine → ADP + D-alanyl-D-alanine + H+ + phosphate in the system. D-alanine-D-alanine ligase;D-alaninemdashD-alanine ligase;D-alanine--D-alanine ligase;D-alanine:D-alanine ligase (EC 6.3.2.4), encoded by WP_024853943.1.
- phosphoenolpyruvate + UDP-N-acetyl-alpha-D-glucosamine → phosphate + UDP-N-acetyl-alpha-D-glucosamine-enolpyruvate in the system. UDP-N-acetylglucosamine 1-carboxyvinyltransferase;UDP-N-acetylglucosamine enolpyruvyl transferase (EC 2.5.1.7), encoded by WP_024853435.1.
- NADPH + H+ + UDP-N-acetyl-alpha-D-glucosamine-enolpyruvate → NADP+ + UDP-N-acetyl-alpha-D-muramate in the system. UDP-N-acetylenolpyruvylglucosamine reductase;UDP-N-acetylenolpyruvoylglucosamine reductase (EC 1.3.1.98), encoded by WP_024854081.1.
- ATP + L-alanine + UDP-N-acetyl-alpha-D-muramate → ADP + UDP-N-acetyl-alpha-D-muramoyl-L-alanine + H+ + phosphate in the system. UDP-N-acetylmuramatemdashL-alanine ligase;UDP-N-acetylmuramate--L-alanine ligase;UDP-N-acetylmuramoyl--L-alanine ligase (EC 6.3.2.8), encoded by WP_024854049.1.

Genes: WP_004842104.1, WP_024853943.1, WP_024854081.1, WP_024853435.1, WP_024854303.1, WP_024854523.1, WP_024854049.1

Subsystem: UDP-N-acetylmuramoyl-pentapeptide biosynthesis I (meso-diaminopimelate containing)